Sulfur cycle - Gardnerella vaginalis HMP9231
KEGG pathway gvh01320
Organism: Gardnerella vaginalis HMP9231 (Prokaryotes > Bacteria > Actinomycetota > Gardnerella)
Projected from a reference pathway through KEGG orthologs, so not all of it need apply to this organism.
Class: Pathway map

Reactions
  Hydrogen sulfide => L-Cysteine. O-Acetyl-L-serine + Hydrogen sulfide <=> L-Cysteine + Acetate (R00897, EC 2.5.1.47). Catalysed by cysteine synthase: cysK (HMPREF9231_0553).

Modules complete in this genome
  Cysteine biosynthesis, serine => cysteine (M00021)
